One subsystem of bin_6.draft (msysbio/microbetag), a genome-scale metabolic model of an organism or community that the file does not name: 6 reactions and 6 genes.
The model file names no subsystems; reactions are grouped by the subsystem or pathway that their identifiers have in BiGG, VMH, KEGG or MetaCyc, so a group may be only a fragment of its pathway.

- H2O + Glycerophosphocholine => H+ + Glycerol-3-phosphate + Choline in the cytosol. sn-Glycero-3-phosphocholine glycerophosphohydrolase (EC 3.1.4.2, 3.1.4.46), encoded by bin_6.peg.289 or bin_6.peg.112 or bin_6.peg.698.
- NADP + Glycerol-3-phosphate <=> NADPH + H+ + Glycerone-phosphate in the cytosol. sn-Glycerol-3-phosphate:NADP+ 2-oxidoreductase (EC 1.1.1.94), encoded by bin_6.peg.2899.
- NAD + Glycerol-3-phosphate <=> NADH + H+ + Glycerone-phosphate in the cytosol. sn-Glycerol-3-phosphate:NAD+ 2-oxidoreductase (EC 1.1.1.8, 1.1.1.94), encoded by bin_6.peg.2899.
- FAD + H+ + Glycerol-3-phosphate <=> Glycerone-phosphate + FADH2 in the cytosol. sn-Glycerol-3-phosphate:(acceptor) 2-oxidoreductase (EC 1.1.5.3, 1.1.99.5), encoded by bin_6.peg.4388.
- CTP + Glycerol-3-phosphate => PPi + CDPglycerol in the cytosol. CTP:sn-glycerol-3-phosphate cytidylyltransferase (EC 2.7.7.39), encoded by bin_6.peg.593.
- H2O + Glycerophosphoethanolamine => H+ + Glycerol-3-phosphate + Aminoethanol in the cytosol. sn-Glycero-3-phosphoethanolamine glycerophosphohydrolase (EC 3.1.4.2, 3.1.4.46), encoded by bin_6.peg.289 or bin_6.peg.112 or bin_6.peg.698.

Genes: bin_6.peg.2899, bin_6.peg.289, bin_6.peg.112, bin_6.peg.698, bin_6.peg.4388, bin_6.peg.593

Subsystem: Glycerophospholipid metabolism